29348.0 (lanl/friendlyNets): genome-scale metabolic model of Thomasclavelia spiroformis
File 29348.0.xml in the GitHub repository lanl/friendlyNets.

The model has 966 reactions, 972 metabolites and 593 genes. Metabolites by compartment: cytosol 885, extracellular space 87.
The model file names no subsystems; reactions are grouped by the subsystem or pathway that their identifiers have in BiGG, VMH, KEGG or MetaCyc, so a group may be only a fragment of its pathway.

Subsystems (reactions, genes):
- Reactions with no subsystem: 272, 194
- Transport: 99, 84
- Exchange and demand reactions: 90, 0
- Purine metabolism: 49, 35
- Pyrimidine metabolism: 31, 27
- Fatty acid biosynthesis: 23, 9
- Glycine, serine and threonine metabolism: 19, 18
- Arginine and proline metabolism: 18, 23
- Phenylalanine, tyrosine and tryptophan biosynthesis: 18, 17
- Porphyrin and chlorophyll metabolism: 18, 3
- Cysteine and methionine metabolism: 16, 17
- Alanine, aspartate and glutamate metabolism: 14, 26
- Nicotinate and nicotinamide metabolism: 13, 11
- Terpenoid backbone biosynthesis: 13, 6
- Pantothenate and CoA biosynthesis: 12, 8
- Lysine biosynthesis: 12, 8
- Ubiquinone and other terpenoid-quinone biosynthesis: 12, 7
- Histidine metabolism: 11, 12
- Glycolysis / Gluconeogenesis: 11, 16
- Amino sugar and nucleotide sugar metabolism: 11, 9
- Valine, leucine and isoleucine biosynthesis: 10, 9
- biotin biosynthesis I: 10, 5
- Starch and sucrose metabolism: 9, 15
- Riboflavin metabolism: 9, 5
- One carbon pool by folate: 9, 9
- Pentose phosphate pathway: 9, 9
- Peptidoglycan biosynthesis: 7, 6
- Thiamine metabolism: 7, 5
- Fatty acid elongation: 6, 1
- Citrate cycle (TCA cycle): 6, 5
- Galactose metabolism: 6, 12
- Biotin metabolism: 6, 2
- Fructose and mannose metabolism: 5, 6
- Glycerophospholipid metabolism: 5, 3
- Valine, leucine and isoleucine degradation: 5, 2
- Propanoate metabolism: 5, 9
- Pyruvate metabolism: 5, 8
- Vitamin B6 metabolism: 5, 3
- Streptomycin biosynthesis: 4, 5
- Glyoxylate and dicarboxylate metabolism: 4, 5
- Pentose and glucuronate interconversions: 3, 5
- Methane metabolism: 3, 5
- Folate biosynthesis: 3, 3
- D-Glutamine and D-glutamate metabolism: 3, 3
- Glycerolipid metabolism: 3, 4
- beta-Alanine metabolism: 3, 4
- ubiquinol-8 biosynthesis (eukaryotic): 3, 0
- glycine biosynthesis II: 3, 0
- Lysine degradation: 2, 1
- Fatty Acid Degradation: 2, 1
- Phenylalanine metabolism: 2, 8
- Phosphonate and phosphinate metabolism: 2, 2
- Carbon fixation in photosynthetic organisms: 2, 2
- Nitrogen metabolism: 2, 1
- D-Alanine metabolism: 2, 2
- superpathway of chorismate metabolism: 2, 0
- L-methionine biosynthesis I: 2, 0
- S-adenosyl-L-methionine cycle I: 1, 1
- superpathway of (Kdo)2-lipid A biosynthesis: 1, 1
- (aminomethyl)phosphonate degradation: 1, 3
- Taurine and hypotaurine metabolism: 1, 2
- L-lysine biosynthesis I: 1, 1
- rubber biosynthesis: 1, 1
- Butanoate metabolism: 1, 2
- glycerol degradation V: 1, 2
- Glutathione metabolism: 1, 3
- ATP biosynthesis: 1, 7
- superpathway of methylglyoxal degradation: 1, 1
- Sulfur metabolism: 1, 1
- enterobacterial common antigen biosynthesis: 1, 1
- Selenocompound metabolism: 1, 1
- Benzoate degradation: 1, 3
- Lipopolysaccharide biosynthesis: 1, 1
- 9-decynoate biosynthesis: 1, 1
- sedoheptulose bisphosphate bypass: 1, 4
- thiamine diphosphate biosynthesis I (E. coli): 1, 1
- methylerythritol phosphate pathway I: 1, 1
- UDP-N-acetyl-beta-L-fucosamine biosynthesis: 1, 2
- glycogen degradation I: 1, 1
- Tryptophan metabolism: 1, 0
- L-lysine degradation VII: 1, 0
- poly(ribitol phosphate) wall teichoic acid biosynthesis I (B. subtilis): 1, 0
- trehalose biosynthesis I: 1, 0
- pyridoxal 5'-phosphate biosynthesis II: 1, 0
- Tyrosine metabolism: 1, 0
- mixed acid fermentation: 1, 0
- L-cysteine degradation II: 1, 0

Biomass reaction biomass: 0.00719528 Siroheme + 0.00719528 Mn2+ + 0.00719528 Heme + 0.0251172 Stearoylcardiolipin (B. subtilis) + 0.00309563 tcam + 0.00719528 Zn2+ + 0.00309563 Stearoyllipoteichoic acid (n=24), linked, D-alanine substituted + 0.00719528 Co2+ + 0.00719528 2-Demethylmenaquinone 8 + 0.0116907 dGTP + 0.00719528 S-Adenosyl-L-methionine + 0.409331 Glycine + 0.176189 L-Phenylalanine + RNA transcription + Protein biosynthesis + 0.161028 L-Proline + 0.00719528 Calomide + 0.00719528 Tetrahydrofolate + 0.00719528 FAD + 0.0544956 L-Tryptophan + 0.0151845 TTP + 0.0424026 GTP + 0.00309563 glycerol teichoic acid (n=45), linked, unsubstituted + 0.11104 L-Tyrosine + 0.0251172 Phosphatidylglycerol dioctadecanoyl + 0.186842 L-Threonine + 0.00309563 Stearoyllipoteichoic acid (n=24), linked, unsubstituted + 0.267561 L-Alanine + 0.00719528 Sulfate + 0.0261242 CTP + 0.00309563 Stearoyllipoteichoic acid (n=24), linked, glucose substituted + 0.261005 L-Glutamine + 0.0251172 phosphatidylethanolamine dioctadecanoyl + 41.2914 ATP + 0.00719528 NADP + 0.056954 L-Cysteine + 0.00719528 Fe2+ + 0.00719528 BIOT + 0.193398 L-Arginine + 0.00719528 Putrescine + 0.34746 L-Leucine + 0.00719528 UDP-N-acetylglucosamine + 0.00719528 CoA + 0.00719528 ACP + 0.00719528 Spermidine + 0.00309563 Stearoyllipoteichoic acid (n=24), linked, N-acetyl-D-glucosamine + 0.148326 L-Aspartate + 0.00719528 TPP + 0.00309563 glycerol teichoic acid (n=45), linked, D-ala substituted + 0.00719528 Mg + 0.00309563 Bactoprenyl diphosphate + 0.00719528 NAD + DNA replication + 0.261005 L-Glutamate + 0.00309563 Peptidoglycan polymer (n subunits) + 0.0151845 dATP + 0.00719528 FMN + 0.00719528 Ca2+ + 0.00719528 K+ + 0.216753 L-Serine + 0.00719528 GSH + 0.00719528 Menaquinone 8 + 0.307716 L-Valine + 0.148326 L-Asparagine + 41.257 H+ + 0.0819482 L-Histidine + 0.113498 L-Methionine + 0.00719528 Cl- + 0.0116907 dCTP + 0.00719528 Riboflavin + 0.270429 L-Isoleucine + 0.0282247 UTP + 0.00719528 5-Methyltetrahydrofolate + 0.00719528 fe3 + 0.323695 L-Lysine + 0.00719528 10-Formyltetrahydrofolate + 0.00309563 glycerol teichoic acid (n=45), linked, glucose substituted + 0.00719528 Ubiquinone-8 + 0.00719528 Cu2+ + 0.00719528 Pyridoxal phosphate => 0.00719528 Dimethylbenzimidazole + Biomass + 0.00719528 Cobinamide + 41.2498 Phosphate + 0.00719528 apo-ACP + 41.257 ADP + 0.0123825 Peptidoglycan polymer (n-1 subunits) + 45.354 H2O + 0.184897 PPi